Vitamin B12 metabolism in Salmonella enterica subsp enterica serovar Newport str CVM 35185
Subsystem of AGORA2 Salmonella enterica subsp enterica serovar Newport str CVM 35185, a genome-scale metabolic model of Salmonella enterica subsp enterica serovar Newport str CVM 35185, version 2.01. It holds 36 reactions and 30 genes.

1. Cobinamide adenyltransferase (CBIAT), EC 2.5.1.17
   ATP + Cobinamide + H+ ⇌ Adenosyl cobinamide + triphosphate(5-)  (cytosol)
   Genes: SEEN185_RS44695

2. Adenosyl cobinamide kinase (ADOCBIK), EC 2.7.1.156
   Adenosyl cobinamide + ATP → Adenosyl cobinamide phosphate + ADP + H+  (cytosol)
   Genes: SEEN185_RS28140 or (SEEN185_RS37315 or WP_000951817.1)

3. Adenosyl cobinamide phosphate guanyltransferase (ACBIPGT), EC 2.7.1.156
   Adenosyl cobinamide phosphate + GTP + H+ → Adenosine-GDP-cobinamide + Diphosphate  (cytosol)
   Genes: 789642.3.919_35.peg

4. Adenosylcobalamin 5-phosphate synthase (ADOCBLS), EC 3.1.3.73
   Adenosine-GDP-cobinamide + N1-(alpha-D-ribosyl)-5,6-dimethylbenzimidazole → Adenosylcobalamin + GMP + H+  (cytosol)
   Genes: 789642.3.920_37.peg

5. Adenosyl cobinamide kinase (GTP) (ADOCBIK2), EC 2.7.1.156
   Adenosyl cobinamide + GTP → Adenosyl cobinamide phosphate + GDP + H+  (cytosol)
   Genes: SEEN185_RS28140 or (SEEN185_RS37315 or WP_000951817.1)

6. NADH cobIIalamin oxidoreductase (CBL2D), EC 1.16.1.4
   2 Cob(I)alamin + H+ + NAD+ ⇌ 2 Cob(II)alamin + NADH  (cytosol)
   Genes: SEEN185_RS27965

7. precorrin-3B C17-methyltransferase (CPC3MT), EC 2.1.1.131
   S-Adenosyl-L-methionine + cobalt-precorrin 3 → S-Adenosyl-L-homocysteine + cobalt-precorrin 4  (cytosol)
   Genes: 789642.3.909_9.peg or 789642.3.910_9_24.peg

8. S adenosyl L methionine precorrin 1 C methyltransferase (P1CM)
   S-Adenosyl-L-methionine + Precorrin 1 ⇌ S-Adenosyl-L-homocysteine + dihydrosirohydrochlorin  (cytosol)
   Genes: SEEN185_RS35495

9. S adenosyl L methionine uroporphyrinogen III C methyltransferase (UPP3MT3)
   S-Adenosyl-L-methionine + Uroporphyrinogen III ⇌ S-Adenosyl-L-homocysteine + H+ + Precorrin 1  (cytosol)
   Genes: SEEN185_RS35495

10. precorrin-2 C20-methyltransferase (PC20M), EC 2.1.1.130
   S-Adenosyl-L-methionine + dihydrosirohydrochlorin → S-Adenosyl-L-homocysteine + H+ + Precorrin 3 A  (cytosol)
   Genes: 789642.3.913.peg

11. sirohydrochlorin dehydrogenase (NAD) (SHCHD2), EC 1.3.1.76, 2.1.1.107
   dihydrosirohydrochlorin + NAD+ → H+ + NADH + sirohydrochlorin  (cytosol)
   Genes: 789642.3.2485_1_2.peg or 789642.3.2485_1_2.peg

12. sirohydrochlorin cobaltochelatase, irreversible (SHCHCC2), EC 4.99.1.3
   Co2+ + sirohydrochlorin → cobalt-precorrin 2 + H+  (cytosol)
   Genes: 789642.3.912_3.peg

13. sirohydrochlorin ferrochelatase (SHCHF), EC 2.1.1.107, 1.3.1.76, 4.99.1.4
   Fe2+ + sirohydrochlorin → 3 H+ + Siroheme  (cytosol)
   Genes: SEEN185_RS28105 or SEEN185_RS35495

14. precorrin-4 C11-methyltransferase (CPC4MT), EC 2.1.1.133
   S-Adenosyl-L-methionine + cobalt-precorrin 4 → S-Adenosyl-L-homocysteine + cobalt-precorrin 5 + H+  (cytosol)

15. precorrin-5 C1-methyltransferase (CPC5MT), EC 2.1.1.-
   S-Adenosyl-L-methionine + cobalt-precorrin 5 + H2O → Acetaldehyde + S-Adenosyl-L-homocysteine + cobalt-precorrin 6 + H+  (cytosol)

16. precorrin-6A reductase (CPC6R), EC 1.3.1.54
   cobalt-precorrin 6 + H+ + NADPH → cobalt-dihydro-precorrin 6 + NADP+  (cytosol)
   Genes: 789642.3.911_15.peg

17. precorrin-6Y C5,15-methyltransferase (decarboxylating) (CPC6MT), EC 2.1.1.132
   2 S-Adenosyl-L-methionine + cobalt-dihydro-precorrin 6 → 2 S-Adenosyl-L-homocysteine + CO2 + cobalt-precorrin 8 + H+  (cytosol)
   Genes: 789642.3.906_21.peg

18. precorrin-8X methylmutase (CPC8MM), EC 5.4.1.2
   cobalt-precorrin 8 ⇌ Cobyrinate  (cytosol)
   Genes: 789642.3.904_24.peg or 789642.3.910_9_24.peg

19. Cob(II)yrinate a,c-diamide synthase (glutamine-hydrolysing) (CYRDAS), EC 6.3.1.-
   2 ATP + Cobyrinate + 2 L-glutamine + H2O → 2 ADP + Cob(II)yrinate a,c diamide + 2 L-glutamate + H+ + Diphosphate  (cytosol)
   Genes: 789642.3.902_27.peg

20. cob(II)yrinic acid a,c-diamide reductase (CYRDAR), EC 1.16.8.1
   2 Cob(II)yrinate a,c diamide + NADH → 2 Cob(I)yrinate a,c diamide + H+ + NAD+  (cytosol)

21. cob(I)yrinic acid a,c-diamide adenosyltransferase (CYRDAAT), EC 2.5.1.17
   ATP + Cob(I)yrinate a,c diamide + H+ → Adenosyl cobyrinate diamide + triphosphate(5-)  (cytosol)
   Genes: 789642.3.4462_31.peg or 789642.3.887_31.peg

22. adenosylcobyric acid synthase (glutamine-hydrolysing) (ADCYRS), EC 6.3.5.10
   Adenosyl cobyrinate diamide + 4 ATP + 4 L-glutamine + 4 H2O → adenosyl-cobyric acid + 4 ADP + 4 L-glutamate + 4 H+ + 4 phosphate  (cytosol)
   Genes: 789642.3.918.peg

23. adenosylcobinamide-phosphate synthase (ADCPS1), EC 6.3.1.10
   adenosyl-cobyric acid + 1-Aminopropan-2-ol + ATP → Adenosyl cobinamide + ADP + H+ + phosphate  (cytosol)
   Genes: 789642.3.1575.peg or 789642.3.919_35.peg

24. adenosylcobinamide-phosphate synthase (ADCPS2), EC 6.3.1.10
   adenosyl-cobyric acid + D-1-Aminopropan-2-ol O-phosphate + ATP → Adenosyl cobinamide phosphate + ADP + H+ + phosphate  (cytosol)
   Genes: 789642.3.903_33.peg

25. Precorrin-5 C1-methyltransferase, step 2 (CPC5MT2)
   S-Adenosyl-L-methionine + Cobalt-precorrin-5b → S-Adenosyl-L-homocysteine + cobalt-precorrin 6  (cytosol)
   Genes: 789642.3.905_13.peg

26. Oxygen Independent coproporphyrinogen-III oxidase (CPPPGO2), EC 1.3.99.22
   2 S-Adenosyl-L-methionine + Coproporphyrinogen III → 2 CO2 + 2 5-Deoxyadenosine + 2 L-methionine + Protoporphyrinogen IX  (cytosol)
   Genes: SEEN185_RS44505

27. protoporphyrinogen oxidase (anaerobic) (PPPGO3), EC 1.3.3.4
   3 Fumarate + Protoporphyrinogen IX → Protoporphyrin + 3 Succinate  (cytosol)
   Genes: SEEN185_RS37140

28. L threonine kinase (LTHRK), EC 2.7.1.177
   ATP + L-threonine → ADP + H+ + L-Threonine O-3-phosphate  (cytosol)

29. threonine-phosphate decarboxylase (THRPD), EC 4.1.1.81
   H+ + L-Threonine O-3-phosphate → D-1-Aminopropan-2-ol O-phosphate + CO2  (cytosol)
   Genes: 789642.3.3335.peg

30. precorrin-3B C17-methyltransferase (PC17M), EC 2.1.1.131
   S-Adenosyl-L-methionine + Precorrin 3B → S-Adenosyl-L-homocysteine + 3 H+ + Precorrin 4  (cytosol)
   Genes: 789642.3.909_9.peg or 789642.3.910_9_24.peg

31. precorrin-4 C11-methyltransferase (PC11M), EC 2.1.1.133
   S-Adenosyl-L-methionine + Precorrin 4 → S-Adenosyl-L-homocysteine + H+ + Precorrin 5  (cytosol)
   Genes: 789642.3.908.peg

32. precorrin-6A reductase (PC6AR), EC 1.3.1.54
   H+ + NADPH + Precorrin 6A → NADP+ + Precorrin 6B  (cytosol)
   Genes: 789642.3.911_15.peg

33. precorrin-6Y C5,15-methyltransferase (decarboxylating) (PC6YM), EC 2.1.1.132
   2 S-Adenosyl-L-methionine + Precorrin 6B → 2 S-Adenosyl-L-homocysteine + CO2 + 2 H+ + Precorrin 8  (cytosol)
   Genes: 789642.3.907_17.peg

34. precorrin-8X methylmutase (PC8XM), EC 5.4.1.2
   H+ + Precorrin 8 → Hydrogenobyrinate  (cytosol)
   Genes: 789642.3.904_24.peg or 789642.3.910_9_24.peg

35. Hydrogenobyrinate  <=> Hydrogenobyrinate a,c diamide (R05224), EC 6.3.5.9, 6.3.5.11
   2 ATP + 2 L-glutamine + H2O + Hydrogenobyrinate → 2 ADP + 2 L-glutamate + H+ + Hydrogenobyrinate a,c diamide + Diphosphate  (cytosol)
   Genes: 789642.3.902_27.peg

36. alpha-ribazole 5-phosphate phosphatase (RZ5PP), EC 3.1.3.-
   N1-(5-Phospho-alpha-D-ribosyl)-5,6-dimethylbenzimidazole + H2O → phosphate + N1-(alpha-D-ribosyl)-5,6-dimethylbenzimidazole  (cytosol)
   Genes: SEEN185_RS39405